Bile acid metabolism in Klebsiella pneumoniae subsp pneumoniae KPNIH19
Subsystem of AGORA2 Klebsiella pneumoniae subsp pneumoniae KPNIH19, a genome-scale metabolic model of Klebsiella pneumoniae subsp pneumoniae KPNIH19, version 2.01. It holds 3 reactions and 3 genes.
Reactions are grouped by the subsystem they have in other AGORA2 strains.

1. Glycodeoxycholate hydrolysis by bile salt hydrolase (EC 3.5.1.24), periplasmatic
   Glycodeoxycholic Acid + H2O => deoxycholic acid + Glycine + H+  (periplasm)

2. rxn03289
   3alpha,7alpha,12alpha,24-Tetrahydroxy-5beta-cholestanoyl-CoA + NAD+ <=> 3alpha,7alpha,12alpha-trihydroxy-24-oxo-5beta-cholestan-26-oyl-CoA(4-) + H+ + NADH  (cytoplasm)
   Genes: KPNIH19_RS08445 or WP_071526697.1 or KPNIH19_RS24450

3. Taurodeoxycholate hydrolysis by bile salt hydrolase (EC 3.5.1.24), periplasmatic
   H2O + Taurodeoxycholic acid => deoxycholic acid + Taurine  (periplasm)